EMBL GEMs Fournierella massiliensis AM2: Cell Envelope Biosynthesis
Organism: Fournierella massiliensis AM2
95 reactions and 38 genes.
The model file names no subsystems; reactions are grouped by the subsystem or pathway that their identifiers have in BiGG, VMH, KEGG or MetaCyc, so a group may be only a fragment of its pathway.

- Acetoacetyl-ACP + H+ + NADPH ⇌ (3R)-3-Hydroxyacyl-[acyl-carrier protein] + NADP+ in the cytosol. 3-oxoacyl-[acyl-carrier-protein] reductase (n-C4:0) (EC 1.1.1.100), encoded by ACESYO_RS10660 [WP_058962778_1] or WP_058963144.1 or WP_058965579.1 or WP_058966090.1 or WP_058966618.1.
- (3R)-3-Hydroxyacyl-[acyl-carrier protein] → But-2-enoyl-[acyl-carrier protein] + H2O in the cytosol. 3-hydroxyacyl-[acyl-carrier-protein] dehydratase (n-C4:0) (EC 4.2.1.58), encoded by fabZ [WP_058966095_1].
- But-2-enoyl-[acyl-carrier protein] + H+ + NADH → Butyryl-ACP (n-C4:0ACP) + NAD+ in the cytosol. Enoyl-[acyl-carrier-protein] reductase (NADH) (n-C4:0) (EC 2.3.1.-), encoded by ACESYO_RS08705 [WP_058966085_1].
- Butyryl-ACP (n-C4:0ACP) + H+ + Malonyl-[acyl-carrier protein] → 3-Oxohexanoyl-[acyl-carrier protein] + Acyl carrier protein + CO2 in the cytosol. 3-oxoacyl-[acyl-carrier-protein] synthase (n-C6:0) (EC 2.3.1.86), encoded by WP_058966083.1 or WP_058966092.1.
- 3-Oxohexanoyl-[acyl-carrier protein] + H+ + NADPH ⇌ (R)-3-Hydroxyhexanoyl-[acyl-carrier protein] + NADP+ in the cytosol. 3-oxoacyl-[acyl-carrier-protein] reductase (n-C6:0) (EC 2.3.1.86), encoded by ACESYO_RS10660 [WP_058962778_1] or WP_058963144.1 or WP_058965579.1 or WP_058966090.1 or WP_058966618.1.
- (R)-3-Hydroxyhexanoyl-[acyl-carrier protein] → H2O + Trans-Hex-2-enoyl-[acyl-carrier protein] in the cytosol. 3-hydroxyacyl-[acyl-carrier-protein] dehydratase (n-C6:0) (EC 4.2.1.59), encoded by fabZ [WP_058966095_1].
- H+ + NADH + Trans-Hex-2-enoyl-[acyl-carrier protein] → Hexanoyl-ACP (n-C6:0ACP) + NAD+ in the cytosol. Enoyl-[acyl-carrier-protein] reductase (NADH) (n-C6:0) (EC 2.3.1.-), encoded by ACESYO_RS08705 [WP_058966085_1].
- H+ + Hexanoyl-ACP (n-C6:0ACP) + Malonyl-[acyl-carrier protein] → 3-Oxooctanoyl-[acyl-carrier protein] + Acyl carrier protein + CO2 in the cytosol. 3-oxoacyl-[acyl-carrier-protein] synthase (n-C8:0) (EC 2.3.1.86), encoded by WP_058966083.1 or WP_058966092.1.
- 3-Oxooctanoyl-[acyl-carrier protein] + H+ + NADPH ⇌ (R)-3-Hydroxyoctanoyl-[acyl-carrier protein] + NADP+ in the cytosol. 3-oxoacyl-[acyl-carrier-protein] reductase (n-C8:0) (EC 2.3.1.86), encoded by ACESYO_RS10660 [WP_058962778_1] or WP_058963144.1 or WP_058965579.1 or WP_058966090.1 or WP_058966618.1.
- (R)-3-Hydroxyoctanoyl-[acyl-carrier protein] → H2O + Trans-Oct-2-enoyl-[acyl-carrier protein] in the cytosol. 3-hydroxyacyl-[acyl-carrier-protein] dehydratase (n-C8:0) (EC 4.2.1.59), encoded by fabZ [WP_058966095_1].
- H+ + NADH + Trans-Oct-2-enoyl-[acyl-carrier protein] → NAD+ + Octanoyl-ACP (n-C8:0ACP) in the cytosol. Enoyl-[acyl-carrier-protein] reductase (NADH) (n-C8:0) (EC 2.3.1.-), encoded by ACESYO_RS08705 [WP_058966085_1].
- H+ + Malonyl-[acyl-carrier protein] + Octanoyl-ACP (n-C8:0ACP) → 3-Oxodecanoyl-[acyl-carrier protein] + Acyl carrier protein + CO2 in the cytosol. 3-oxoacyl-[acyl-carrier-protein] synthase (n-C10:0) (EC 2.3.1.86), encoded by WP_058966083.1 or WP_058966092.1.
- 3-Oxodecanoyl-[acyl-carrier protein] + H+ + NADPH ⇌ (R)-3-Hydroxydecanoyl-[acyl-carrier protein] + NADP+ in the cytosol. 3-oxoacyl-[acyl-carrier-protein] reductase (n-C10:0) (EC 2.3.1.86), encoded by ACESYO_RS10660 [WP_058962778_1] or WP_058963144.1 or WP_058965579.1 or WP_058966090.1 or WP_058966618.1.
- (R)-3-Hydroxydecanoyl-[acyl-carrier protein] → H2O + Trans-Dec-2-enoyl-[acyl-carrier protein] in the cytosol. 3-hydroxyacyl-[acyl-carrier-protein] dehydratase (n-C10:0) (EC 4.2.1.59), encoded by fabZ [WP_058966095_1].
- H+ + NADH + Trans-Dec-2-enoyl-[acyl-carrier protein] → Decanoyl-ACP (n-C10:0ACP) + NAD+ in the cytosol. Enoyl-[acyl-carrier-protein] reductase (NADH) (n-C10:0) (EC 2.3.1.-), encoded by ACESYO_RS08705 [WP_058966085_1].
- Decanoyl-ACP (n-C10:0ACP) + H+ + Malonyl-[acyl-carrier protein] → 3-Oxododecanoyl-[acyl-carrier protein] + Acyl carrier protein + CO2 in the cytosol. 3-oxoacyl-[acyl-carrier-protein] synthase (n-C12:0) (EC 2.3.1.86), encoded by WP_058966083.1 or WP_058966092.1.
- 3-Oxododecanoyl-[acyl-carrier protein] + H+ + NADPH ⇌ (R)-3-Hydroxydodecanoyl-[acyl-carrier protein] + NADP+ in the cytosol. 3-oxoacyl-[acyl-carrier-protein] reductase (n-C12:0) (EC 2.3.1.86), encoded by ACESYO_RS10660 [WP_058962778_1] or WP_058963144.1 or WP_058965579.1 or WP_058966090.1 or WP_058966618.1.
- (R)-3-Hydroxydodecanoyl-[acyl-carrier protein] → H2O + Trans-Dodec-2-enoyl-[acyl-carrier protein] in the cytosol. 3-hydroxyacyl-[acyl-carrier-protein] dehydratase (n-C12:0) (EC 4.2.1.59), encoded by fabZ [WP_058966095_1].
- H+ + NADH + Trans-Dodec-2-enoyl-[acyl-carrier protein] → Dodecanoyl-ACP (n-C12:0ACP) + NAD+ in the cytosol. Enoyl-[acyl-carrier-protein] reductase (NADH) (n-C12:0) (EC 2.3.1.-), encoded by ACESYO_RS08705 [WP_058966085_1].
- Dodecanoyl-ACP (n-C12:0ACP) + H+ + Malonyl-[acyl-carrier protein] → 3-Oxotetradecanoyl-[acyl-carrier protein] + Acyl carrier protein + CO2 in the cytosol. 3-oxoacyl-[acyl-carrier-protein] synthase (n-C14:0) (EC 2.3.1.86), encoded by WP_058966083.1 or WP_058966092.1.
- 3-Oxotetradecanoyl-[acyl-carrier protein] + H+ + NADPH ⇌ (R)-3-Hydroxytetradecanoyl-[acyl-carrier protein] + NADP+ in the cytosol. 3-oxoacyl-[acyl-carrier-protein] reductase (n-C14:0) (EC 2.3.1.86), encoded by ACESYO_RS10660 [WP_058962778_1] or WP_058963144.1 or WP_058965579.1 or WP_058966090.1 or WP_058966618.1.
- (R)-3-Hydroxytetradecanoyl-[acyl-carrier protein] → H2O + Trans-Tetradec-2-enoyl-[acyl-carrier protein] in the cytosol. 3-hydroxyacyl-[acyl-carrier-protein] dehydratase (n-C14:0) (EC 4.2.1.59), encoded by fabZ [WP_058966095_1].
- H+ + NADH + Trans-Tetradec-2-enoyl-[acyl-carrier protein] → Myristoyl-ACP (n-C14:0ACP) + NAD+ in the cytosol. Enoyl-[acyl-carrier-protein] reductase (NADH) (n-C14:0) (EC 2.3.1.-), encoded by ACESYO_RS08705 [WP_058966085_1].
- H+ + Malonyl-[acyl-carrier protein] + Myristoyl-ACP (n-C14:0ACP) → 3-Oxohexadecanoyl-[acyl-carrier protein] + Acyl carrier protein + CO2 in the cytosol. 3-oxoacyl-[acyl-carrier-protein] synthase (n-C16:0) (EC 2.3.1.86), encoded by WP_058966083.1 or WP_058966092.1.
- 3-Oxohexadecanoyl-[acyl-carrier protein] + H+ + NADPH ⇌ R-3-hydroxypalmitoyl-[acyl-carrier protein] + NADP+ in the cytosol. 3-oxoacyl-[acyl-carrier-protein] reductase (n-C16:0) (EC 2.3.1.86), encoded by ACESYO_RS10660 [WP_058962778_1] or WP_058963144.1 or WP_058965579.1 or WP_058966090.1 or WP_058966618.1.
- R-3-hydroxypalmitoyl-[acyl-carrier protein] → H2O + Trans-Hexadec-2-enoyl-[acyl-carrier protein] in the cytosol. 3-hydroxyacyl-[acyl-carrier-protein] dehydratase (n-C16:0) (EC 4.2.1.59), encoded by fabZ [WP_058966095_1].
- H+ + NADH + Trans-Hexadec-2-enoyl-[acyl-carrier protein] → NAD+ + Palmitoyl-ACP (n-C16:0ACP) in the cytosol. Enoyl-[acyl-carrier-protein] reductase (NADH) (n-C16:0) (EC 1.3.1.9), encoded by ACESYO_RS08705 [WP_058966085_1].
- H+ + Malonyl-[acyl-carrier protein] + Palmitoyl-ACP (n-C16:0ACP) → 3-Oxooctadecanoyl-[acyl-carrier protein] + Acyl carrier protein + CO2 in the cytosol. 3-oxoacyl-[acyl-carrier-protein] synthase (n-C18:0) (EC 2.3.1.41), encoded by WP_058966083.1 or WP_058966092.1.
- 3-Oxooctadecanoyl-[acyl-carrier protein] + H+ + NADPH ⇌ (R)-3-Hydroxyoctadecanoyl-[acyl-carrier protein] + NADP+ in the cytosol. 3-oxoacyl-[acyl-carrier-protein] reductase (n-C18:0) (EC 1.1.1.100), encoded by ACESYO_RS10660 [WP_058962778_1] or WP_058963144.1 or WP_058965579.1 or WP_058966090.1 or WP_058966618.1.
- (R)-3-Hydroxyoctadecanoyl-[acyl-carrier protein] → H2O + Trans-octadec-2-enoyl-[acyl-carrier protein] in the cytosol. 3-hydroxyacyl-[acyl-carrier-protein] dehydratase (n-C18:0) (EC 4.2.1.61), encoded by fabZ [WP_058966095_1].
- H+ + NADH + Trans-octadec-2-enoyl-[acyl-carrier protein] → NAD+ + Octadecanoyl-ACP (n-C18:0ACP) in the cytosol. Enoyl-[acyl-carrier-protein] reductase (NADH) (n-C18:0) (EC 1.3.1.9), encoded by ACESYO_RS08705 [WP_058966085_1].
- Acyl carrier protein + ATP + Tetradecanoate (n-C14:0) → AMP + Myristoyl-ACP (n-C14:0ACP) + Diphosphate in the cytosol. Acyl-[acyl-carrier-protein] synthetase (n-C14:0) (EC 6.2.1.20), no gene assigned.
- Acyl carrier protein + ATP + Tetradecenoate (n-C14:1) → AMP + Diphosphate + Cis-tetradec-7-enoyl-[acyl-carrier protein] (n-C14:1) in the cytosol. Acyl-[acyl-carrier-protein] synthetase  (n-C14:1) (EC 6.2.1.20), no gene assigned.
- H+ + Malonyl-[acyl-carrier protein] + Cis-tetradec-7-enoyl-[acyl-carrier protein] (n-C14:1) → 3-oxo-cis-palm-9-eoyl-[acyl-carrier protein] + Acyl carrier protein + CO2 in the cytosol. 3-oxoacyl-[acyl-carrier-protein] synthase (n-C16:1) (EC 2.3.1.41), encoded by WP_058966083.1 or WP_058966092.1.
- 3-oxo-cis-palm-9-eoyl-[acyl-carrier protein] + H+ + NADPH → (R)-3-hydroxy-cis-palm-9-eoyl-[acyl-carrier protein] + NADP+ in the cytosol. 3-oxoacyl-[acyl-carrier-protein] reductase (n-C16:1) (EC 1.1.1.100), encoded by ACESYO_RS10660 [WP_058962778_1] or WP_058963144.1 or WP_058965579.1 or WP_058966090.1 or WP_058966618.1.
- (R)-3-hydroxy-cis-palm-9-eoyl-[acyl-carrier protein] → H2O + Trans-3-cis-9-palmitoleoyl-[acyl-carrier protein] in the cytosol. 3-hydroxyacyl-[acyl-carrier-protein] dehydratase (n-C16:1) (EC 4.2.1.61), encoded by fabZ [WP_058966095_1].
- H+ + NADH + Trans-3-cis-9-palmitoleoyl-[acyl-carrier protein] → Cis-hexadec-9-enoyl-[acyl-carrier protein] (n-C16:1) + NAD+ in the cytosol. Enoyl-[acyl-carrier-protein] reductase (NADH) (n-C16:1) (EC 1.3.1.9), encoded by ACESYO_RS08705 [WP_058966085_1].
- H+ + Cis-hexadec-9-enoyl-[acyl-carrier protein] (n-C16:1) + Malonyl-[acyl-carrier protein] → 3-oxo-cis-vacc-11-enoyl-[acyl-carrier protein] + Acyl carrier protein + CO2 in the cytosol. 3-oxoacyl-[acyl-carrier-protein] synthase (n-C18:1) (EC 2.3.1.179), encoded by WP_058966083.1 or WP_058966092.1.
- 3-oxo-cis-vacc-11-enoyl-[acyl-carrier protein] + H+ + NADPH → (R)-3-hydroxy-cis-vacc-11-enoyl-[acyl-carrier protein] + NADP+ in the cytosol. 3-oxoacyl-[acyl-carrier-protein] reductase (n-C18:1) (EC 1.1.1.100), encoded by ACESYO_RS10660 [WP_058962778_1] or WP_058963144.1 or WP_058965579.1 or WP_058966090.1 or WP_058966618.1.
- (R)-3-hydroxy-cis-vacc-11-enoyl-[acyl-carrier protein] → H2O + Trans-3-cis-11-vacceoyl-[acyl-carrier protein] in the cytosol. 3-hydroxyacyl-[acyl-carrier-protein] dehydratase (n-C18:1) (EC 4.2.1.61), encoded by fabZ [WP_058966095_1].
- H+ + NADH + Trans-3-cis-11-vacceoyl-[acyl-carrier protein] → NAD+ + Cis-octadec-11-enoyl-[acyl-carrier protein] (n-C18:1) in the cytosol. Enoyl-[acyl-carrier-protein] reductase (NADH) (n-C18:1) (EC 1.3.1.9), encoded by ACESYO_RS08705 [WP_058966085_1].
- Acyl carrier protein + ATP + Hexadecanoate (n-C16:0) → AMP + Palmitoyl-ACP (n-C16:0ACP) + Diphosphate in the cytosol. Acyl-[acyl-carrier-protein] synthetase  (n-C16:0) (EC 6.2.1.20), no gene assigned.
- Acyl carrier protein + ATP + Hexadecenoate (n-C16:1) → AMP + Cis-hexadec-9-enoyl-[acyl-carrier protein] (n-C16:1) + Diphosphate in the cytosol. Acyl-[acyl-carrier-protein] synthetase  (n-C16:1), no gene assigned.
- Acyl carrier protein + ATP + Octadecenoate (n-C18:1) → AMP + Cis-octadec-11-enoyl-[acyl-carrier protein] (n-C18:1) + Diphosphate in the cytosol. Acyl-[acyl-carrier-protein] synthetase  (n-C18:1), no gene assigned.
- Acyl carrier protein + ATP + Octadecanoate (n-C18:0) → AMP + Octadecanoyl-ACP (n-C18:0ACP) + Diphosphate in the cytosol. Acyl-[acyl-carrier-protein] synthetase  (n-C18:0) (EC 6.2.1.20), no gene assigned.
- Acyl carrier protein + ATP + Dodecanoate (n-C12:0) → AMP + Dodecanoyl-ACP (n-C12:0ACP) + Diphosphate in the cytosol. Acyl-[acyl-carrier-protein] synthetase  (n-C12:0) (EC 6.2.1.), no gene assigned.
- Trans-Dec-2-enoyl-[acyl-carrier protein] ⇌ Cis-dec-3-enoyl-[acyl-carrier protein] (n-C10:1) in the cytosol. Trans-2-decenoyl-ACP isomerase, no gene assigned.
- Cis-dec-3-enoyl-[acyl-carrier protein] (n-C10:1) + H+ + Malonyl-[acyl-carrier protein] → 3-oxo-cis-dodec-5-enoyl-[acyl-carrier protein] + Acyl carrier protein + CO2 in the cytosol. 3-oxoacyl-[acyl-carrier-protein] synthase (n-C12:1) (EC 2.3.1.41), encoded by WP_058966083.1 or WP_058966092.1.
- 3-oxo-cis-dodec-5-enoyl-[acyl-carrier protein] + H+ + NADPH → (R)-3-hydroxy-cis-dodec-5-enoyl-[acyl-carrier protein] + NADP+ in the cytosol. 3-oxoacyl-[acyl-carrier-protein] reductase (n-C12:1) (EC 1.1.1.100), encoded by ACESYO_RS10660 [WP_058962778_1] or WP_058963144.1 or WP_058965579.1 or WP_058966090.1 or WP_058966618.1.
- (R)-3-hydroxy-cis-dodec-5-enoyl-[acyl-carrier protein] → H2O + Trans-3-cis-5-dodecenoyl-[acyl-carrier protein] in the cytosol. 3-hydroxyacyl-[acyl-carrier-protein] dehydratase (n-C12:1) (EC 4.2.1.61), encoded by fabZ [WP_058966095_1].
- H+ + NADH + Trans-3-cis-5-dodecenoyl-[acyl-carrier protein] → Cis-dodec-5-enoyl-[acyl-carrier protein] (n-C12:1) + NAD+ in the cytosol. Enoyl-[acyl-carrier-protein] reductase (NADH) (n-C12:1) (EC 1.3.1.9), encoded by ACESYO_RS08705 [WP_058966085_1].
- Cis-dodec-5-enoyl-[acyl-carrier protein] (n-C12:1) + H+ + Malonyl-[acyl-carrier protein] → 3-oxo-cis-myristol-7-eoyl-[acyl-carrier protein] + Acyl carrier protein + CO2 in the cytosol. 3-oxoacyl-[acyl-carrier-protein] synthase (n-C14:1) (EC 2.3.1.41), encoded by WP_058966083.1 or WP_058966092.1.
- 3-oxo-cis-myristol-7-eoyl-[acyl-carrier protein] + H+ + NADPH → (R)-3-hydroxy-cis-myristol-7-eoyl-[acyl-carrier protein] + NADP+ in the cytosol. 3-oxoacyl-[acyl-carrier-protein] reductase (n-C14:1) (EC 1.1.1.100), encoded by ACESYO_RS10660 [WP_058962778_1] or WP_058963144.1 or WP_058965579.1 or WP_058966090.1 or WP_058966618.1.
- (R)-3-hydroxy-cis-myristol-7-eoyl-[acyl-carrier protein] → H2O + Trans-3-cis-7-myristoleoyl-[acyl-carrier protein] in the cytosol. 3-hydroxyacyl-[acyl-carrier-protein] dehydratase (n-C14:1) (EC 4.2.1.61), encoded by fabZ [WP_058966095_1].
- H+ + NADH + Trans-3-cis-7-myristoleoyl-[acyl-carrier protein] → NAD+ + Cis-tetradec-7-enoyl-[acyl-carrier protein] (n-C14:1) in the cytosol. Enoyl-[acyl-carrier-protein] reductase (NADH) (n-C14:1) (EC 1.3.1.9), encoded by ACESYO_RS08705 [WP_058966085_1].
- 2 D-Alanine + ATP ⇌ ADP + D-Alanyl-D-alanine + H+ + Phosphate in the cytosol. D-alanine-D-alanine ligase (reversible) (EC 6.3.2.4), encoded by WP_058963483.1.
- D-Alanyl-D-alanine + ATP + UDP-N-acetylmuramoyl-L-alanyl-D-gamma-glutamyl-meso-2,6-diaminopimelate → ADP + H+ + Phosphate + UDP-N-acetylmuramoyl-L-alanyl-D-glutamyl-meso-2,6-diaminopimeloyl-D-alanyl-D-alanine in the cytosol. UDP-N-acetylmuramoyl-L-alanyl-D-glutamyl-meso-2,6-diaminopimeloyl-D-alanyl-D-alanine synthetase (EC 6.3.2.10), encoded by WP_058965765.1.
- Undecaprenyl phosphate + UDP-N-acetylmuramoyl-L-alanyl-D-glutamyl-meso-2,6-diaminopimeloyl-D-alanyl-D-alanine → Undecaprenyl-diphospho-N-acetylmuramoyl-L-alanyl-D-glutamyl-meso-2,6-diaminopimeloyl-D-alanyl-D-alanine + UMP in the cytosol. Phospho-N-acetylmuramoyl-pentapeptide-transferase (meso-2,6-diaminopimelate) (EC 2.7.8.13), encoded by mraY [WP_058965767_1].
- UDP-N-acetyl-D-glucosamine + Undecaprenyl-diphospho-N-acetylmuramoyl-L-alanyl-D-glutamyl-meso-2,6-diaminopimeloyl-D-alanyl-D-alanine → H+ + Undecaprenyl-diphospho-N-acetylmuramoyl-(N-acetylglucosamine)-L-ala-D-glu-meso-2,6-diaminopimeloyl-D-ala-D-ala + UDP in the cytosol. UDP-N-acetylglucosamine-N-acetylmuramyl-(pentapeptide)pyrophosphoryl-undecaprenol N-acetylglucosamine transferase (EC 2.4.1.227), encoded by WP_058965769.1.
- ATP [cytosol] + CoA [cytosol] + H+ [periplasm] + Tetradecenoate (n-C14:1) [periplasm] → AMP [cytosol] + H+ [cytosol] + Diphosphate [cytosol] + Tetradecenoyl-CoA (n-C14:1CoA) [cytosol]. Fatty-acid-CoA ligase (tetradecenoate transport via vectoral Co-A coupling), no gene assigned.
- H2O + Tetradecenoyl-CoA (n-C14:1CoA) → CoA + H+ + Tetradecenoate (n-C14:1) in the cytosol. Fatty-acid-CoA thioesterase (tetradecenoate), no gene assigned.
- ATP [cytosol] + CoA [cytosol] + H+ [periplasm] + Hexadecenoate (n-C16:1) [periplasm] → AMP [cytosol] + H+ [cytosol] + Hexadecenoyl-CoA (n-C16:1CoA) [cytosol] + Diphosphate [cytosol]. Fatty-acid-CoA ligase (hexadecenoate transport via vectoral Co-A coupling), no gene assigned.
- H2O + Hexadecenoyl-CoA (n-C16:1CoA) → CoA + H+ + Hexadecenoate (n-C16:1) in the cytosol. Fatty-acid-CoA thioesterase (hexadecenoate), no gene assigned.
- Acetyl-CoA + D-Glucosamine 1-phosphate → N-Acetyl-D-glucosamine 1-phosphate + CoA + H+ in the cytosol. Glucosamine-1-phosphate N-acetyltransferase (EC 2.3.1.157), encoded by WP_058967192.1.
- N-Acetyl-D-glucosamine 1-phosphate + H+ + UTP → Diphosphate + UDP-N-acetyl-D-glucosamine in the cytosol. UDP-N-acetylglucosamine diphosphorylase (EC 2.7.7.23), encoded by WP_058967192.1.
- Phosphoenolpyruvate + UDP-N-acetyl-D-glucosamine → Phosphate + UDP-N-acetyl-3-O-(1-carboxyvinyl)-D-glucosamine in the cytosol. UDP-N-acetylglucosamine 1-carboxyvinyltransferase (EC 2.5.1.7), encoded by ACESYO_RS03950 [WP_058967109_1] or ACESYO_RS04185 [WP_058967148_1].
- H+ + NADPH + UDP-N-acetyl-3-O-(1-carboxyvinyl)-D-glucosamine → NADP+ + UDP-N-acetylmuramate in the cytosol. UDP-N-acetylenolpyruvoylglucosamine reductase (EC 1.3.1.98), encoded by WP_058963085.1.
- L-Alanine + ATP + UDP-N-acetylmuramate → ADP + H+ + Phosphate + UDP-N-acetylmuramoyl-L-alanine in the cytosol. UDP-N-acetylmuramoyl-L-alanine synthetase (EC 6.3.2.8), encoded by WP_058965335.1.
- ATP + D-Glutamate + UDP-N-acetylmuramoyl-L-alanine → ADP + H+ + Phosphate + UDP-N-acetylmuramoyl-L-alanyl-D-glutamate in the cytosol. UDP-N-acetylmuramoyl-L-alanyl-D-glutamate synthetase (EC 6.3.2.9), encoded by murD [WP_058965268_1].
- Meso-2,6-Diaminoheptanedioate + ATP + UDP-N-acetylmuramoyl-L-alanyl-D-glutamate → ADP + H+ + Phosphate + UDP-N-acetylmuramoyl-L-alanyl-D-gamma-glutamyl-meso-2,6-diaminopimelate in the cytosol. UDP-N-acetylmuramoyl-L-alanyl-D-glutamyl-meso-2,6-diaminopimelate synthetase (EC 6.3.2.13), encoded by WP_058967127.1.
- CTP + D-Glucose 1-phosphate + H+ ⇌ Diphosphate + CDP-glucose in the cytosol. Alpha-D-glucose cytidylyltransferase (EC 2.7.7.33), no gene assigned.
- CDP-glucose → H2O + CDP-4-dehydro-6-deoxy-D-glucose in the cytosol. CDP glucose 4 6 dehydratase (EC 4.2.1.45), no gene assigned.
- H+ + NADH + CDP-4-dehydro-6-deoxy-D-glucose → H2O + NAD+ + CDP-4-dehydro-3-6-dideoxy-D-glucose in the cytosol. CDP 4 dehydro 6 deoxyglucose reductase, no gene assigned.
- H+ + NADH + CDP-4-dehydro-3-6-dideoxy-D-glucose → NAD+ + CDP-abequose in the cytosol. CDP abequose synthase, no gene assigned.
- DTTP + D-Glucose 1-phosphate + H+ → DTDPglucose + Diphosphate in the cytosol. Glucose-1-phosphate thymidylyltransferase (EC 2.7.7.24), encoded by rfbA [WP_058964040_1] or WP_058965345.1.
- DTDPglucose → DTDP-4-dehydro-6-deoxy-D-glucose + H2O in the cytosol. DTDPglucose 4,6-dehydratase (EC 4.2.1.46), encoded by WP_058963639.1 or rfbB [WP_058964042_1] or WP_058965129.1 or WP_058966697.1.
- DTDP-4-dehydro-6-deoxy-D-glucose → DTDP-4-dehydro-6-deoxy-L-mannose in the cytosol. DTDP-4-dehydrorhamnose 3,5-epimerase (EC 5.1.3.13), encoded by WP_058965344.1.
- DTDP-4-dehydro-6-deoxy-L-mannose + H+ + NADPH → DTDP-L-rhamnose + NADP+ in the cytosol. DTDP-4-dehydrorhamnose reductase (EC 1.1.1.133), encoded by WP_058962714.1 or WP_058964041.1.
- D-Fructose 6-phosphate + L-Glutamine → D-Glucosamine 6-phosphate + L-Glutamate in the cytosol. Glutamine-fructose-6-phosphate transaminase (EC 2.6.1.16), encoded by WP_058963491.1.
- D-Glucosamine 1-phosphate ⇌ D-Glucosamine 6-phosphate in the cytosol. Phosphoglucosamine mutase (EC 5.4.2.10), encoded by glmM [WP_058967191_1].
- D-Glutamate ⇌ L-Glutamate in the cytosol. Glutamate racemase (EC 5.1.1.3), encoded by WP_058963482.1.
- H2O + Two linked disacharide pentapeptide and tripeptide murein units (uncrosslinked, middle of chain) → D-Alanine + Two linked disacharide tetrapeptide and tripeptide murein units (uncrosslinked, middle of chain) in the extracellular space. Murein D,D-carboxypeptidase (murein5p3p) (periplasm) (EC 3.4.16.4), encoded by WP_058965976.1 or WP_058967143.1.
- 2 Undecaprenyl-diphospho-N-acetylmuramoyl-(N-acetylglucosamine)-L-ala-D-glu-meso-2,6-diaminopimeloyl-D-ala-D-ala → 2 H+ + Two linked disacharide pentapeptide murein units (uncrosslinked, middle of chain) + 2 Undecaprenyl diphosphate in the extracellular space. Murein polymerizing transglycosylase, encoded by WP_058966609.1.
- Two linked disacharide pentapeptide murein units (uncrosslinked, middle of chain) → D-Alanine + Two disacharide linked murein units, pentapeptide crosslinked tetrapeptide (A2pm->D-ala) (middle of chain) in the extracellular space. Murein crosslinking transpeptidase 1A:(A2pm->D-ala) (periplasm), encoded by WP_058966609.1.
- H2O + Two disacharide linked murein units, pentapeptide crosslinked tetrapeptide (A2pm->D-ala) (middle of chain) → D-Alanine + Two disacharide linked murein units, tetrapeptide corsslinked tetrapeptide (A2pm->D-ala) (middle of chain) in the extracellular space. Murein D,D-carboxypeptidase (murein5px4p) (periplasm) (EC 3.4.16.4), encoded by WP_058965976.1 or WP_058967143.1.
- Two linked disacharide pentapeptide murein units (uncrosslinked, middle of chain) → D-Alanyl-D-alanine + Two disacharide linked murein units, pentapeptide corsslinked tripeptide (A2pm->A2pm) (middle of chain) in the extracellular space. Murein crosslinking transpeptidase 1B:(A2pm->A2pm) (periplasm), encoded by WP_058966609.1.
- H2O + Two linked disacharide pentapeptide murein units (uncrosslinked, middle of chain) → D-Alanine + Two linked disacharide pentapeptide and tetrapeptide murein units (uncrosslinked, middle of chain) in the extracellular space. Murein D,D-carboxypeptidase (murein5p5p) (periplasm) (EC 3.4.16.4), encoded by WP_058965976.1 or WP_058967143.1.
- H2O + Two linked disacharide pentapeptide and tetrapeptide murein units (uncrosslinked, middle of chain) → D-Alanine + Two linked disacharide tetrapeptide murein units (uncrosslinked, middle of chain) in the extracellular space. Murein D,D-carboxypeptidase (murein5p4p) (periplasm) (EC 3.4.16.4), encoded by WP_058965976.1 or WP_058967143.1.
- Two linked disacharide pentapeptide murein units (uncrosslinked, middle of chain) + Undecaprenyl-diphospho-N-acetylmuramoyl-(N-acetylglucosamine)-L-ala-D-glu-meso-2,6-diaminopimeloyl-D-ala-D-ala → H+ + Three linked disacharide pentapeptide murein units (uncrosslinked, middle of chain) + Undecaprenyl diphosphate in the extracellular space. Murein polymerizing transglycosylase 2 (three linked units), encoded by WP_058966609.1.
- Three linked disacharide pentapeptide murein units (uncrosslinked, middle of chain) → 2 D-Alanine + Three disacharide linked murein units (pentapeptide crosslinked tetrapeptide (A2pm->D-ala) tetrapeptide corsslinked tetrapeptide (A2pm->D-ala)) (middle of chain) in the extracellular space. Murein crosslinking transpeptidase 1A:(A2pm->D-ala) (periplasm), encoded by WP_058966609.1.
- H2O + Three disacharide linked murein units (pentapeptide crosslinked tetrapeptide (A2pm->D-ala) tetrapeptide corsslinked tetrapeptide (A2pm->D-ala)) (middle of chain) → D-Alanine + Three disacharide linked murein units (tetrapeptide crosslinked tetrapeptide (A2pm->D-ala) & tetrapeptide corsslinked tetrapeptide (A2pm->D-ala)) (middle of chain) in the extracellular space. Murein D,D-carboxypeptidase (murein5px4px4p) (periplasm) (EC 3.4.16.4), encoded by WP_058965976.1 or WP_058967143.1.
- H2O + Undecaprenyl diphosphate → H+ + Phosphate + Undecaprenyl phosphate in the extracellular space. Undecaprenyl-diphosphatase (periplasm), encoded by ACESYO_RS15820 [WP_058962640_1].
- Acetyl-CoA + Undecaprenyl diphosphate galactose-rhamnose-mannose-abequose → CoA + Undecaprenyl diphosphate galactose-rhamnose-mannose-abequose-acetyl in the cytosol. O-antigen Acetyl-Transferase, no gene assigned.
- H2O + Undecaprenyl diphosphate → H+ + Phosphate + Undecaprenyl phosphate in the cytosol. Undecaprenyl-diphosphatase, encoded by ACESYO_RS15820 [WP_058962640_1].
- H2O + 2 NAD+ + UDPglucose → 3 H+ + 2 NADH + UDP-D-glucuronate in the cytosol. UDPglucose 6-dehydrogenase (EC 1.1.1.22), encoded by WP_058964175.1 or WP_058966250.1.

Genes: fabZ, ACESYO_RS10660, WP_058963144.1, WP_058965579.1, WP_058966090.1, WP_058966618.1, WP_058966083.1, WP_058966092.1, WP_058963483.1, ACESYO_RS08705, WP_058967192.1, rfbA, WP_058965345.1, WP_058963491.1, WP_058963482.1, WP_058966609.1, WP_058965976.1, WP_058967143.1, mraY, glmM, WP_058965344.1, WP_058962714.1, WP_058964041.1, WP_058963639.1, rfbB, WP_058965129.1, WP_058966697.1, WP_058967127.1, ACESYO_RS03950, ACESYO_RS04185, WP_058965769.1, murD, WP_058965335.1, WP_058963085.1, ACESYO_RS15820, WP_058964175.1, WP_058966250.1, WP_058965765.1